A KEGG organism pathway
Organism: Streptococcus australis (Prokaryotes > Bacteria > Bacilli > Streptococcus) (part 1 of 4)
Genes are placed on KEGG's reference pathway by orthology. The organism may not use every step.

Reaction sequence 1:
1) Acetyl-[acyl-carrier protein] + Malonyl-[acyl-carrier protein] <=> Acetoacetyl-[acp]. Acetyl-[acyl-carrier protein] + Malonyl-[acyl-carrier protein] <=> Acetoacetyl-[acp] + CO2 + Acyl-carrier protein (R04355, EC 2.3.1.179). Catalysed by 3-oxoacyl-[acyl-carrier-protein] synthase II: fabF (NCTC3168_00323).
2) Acetoacetyl-[acp] <=> (3R)-3-Hydroxybutanoyl-[acyl-carrier protein]. (3R)-3-Hydroxybutanoyl-[acyl-carrier protein] + NADP+ <=> Acetoacetyl-[acp] + NADPH + H+ (R04533, EC 1.1.1.100). Catalysed by 3-oxoacyl-[acyl-carrier protein] reductase: cpnA (NCTC3168_00134), fabG (NCTC3168_00324).
3) (3R)-3-Hydroxybutanoyl-[acyl-carrier protein] <=> But-2-enoyl-[acyl-carrier protein]. (3R)-3-Hydroxybutanoyl-[acyl-carrier protein] <=> But-2-enoyl-[acyl-carrier protein] + H2O (R04428, EC 4.2.1.59). Catalysed by 3-hydroxyacyl-[acyl-carrier-protein] dehydratase: fabZ (NCTC3168_00321).
4) But-2-enoyl-[acyl-carrier protein] <=> Butyryl-[acp]. Butyryl-[acp] + NAD+ <=> But-2-enoyl-[acyl-carrier protein] + NADH + H+ (R04429, EC 1.3.1.9). Catalysed by enoyl-[acyl-carrier protein] reductase II: fabK (NCTC3168_00326).
5) Butyryl-[acp] + Malonyl-[acyl-carrier protein] <=> 3-Oxohexanoyl-[acp]. Butyryl-[acp] + Malonyl-[acyl-carrier protein] <=> 3-Oxohexanoyl-[acp] + CO2 + Acyl-carrier protein (R04952, EC 2.3.1.179). Catalysed by 3-oxoacyl-[acyl-carrier-protein] synthase II: fabF.
6) 3-Oxohexanoyl-[acp] <=> (3R)-3-Hydroxyhexanoyl-[acyl-carrier protein]. (3R)-3-Hydroxyhexanoyl-[acyl-carrier protein] + NADP+ <=> 3-Oxohexanoyl-[acp] + NADPH + H+ (R04953, EC 1.1.1.100). Catalysed by 3-oxoacyl-[acyl-carrier protein] reductase: cpnA, fabG.
7) (3R)-3-Hydroxyhexanoyl-[acyl-carrier protein] <=> trans-Hex-2-enoyl-[acp]. (3R)-3-Hydroxyhexanoyl-[acyl-carrier protein] <=> trans-Hex-2-enoyl-[acp] + H2O (R04954, EC 4.2.1.59). Catalysed by 3-hydroxyacyl-[acyl-carrier-protein] dehydratase: fabZ.
8) trans-Hex-2-enoyl-[acp] <=> Hexanoyl-[acp]. Hexanoyl-[acp] + NAD+ <=> trans-Hex-2-enoyl-[acp] + NADH + H+ (R04955, EC 1.3.1.9). Catalysed by enoyl-[acyl-carrier protein] reductase II: fabK.
9) Hexanoyl-[acp] + Malonyl-[acyl-carrier protein] <=> 3-Oxooctanoyl-[acp]. Hexanoyl-[acp] + Malonyl-[acyl-carrier protein] <=> 3-Oxooctanoyl-[acp] + CO2 + Acyl-carrier protein (R04957, EC 2.3.1.179). Catalysed by 3-oxoacyl-[acyl-carrier-protein] synthase II: fabF.
10) 3-Oxooctanoyl-[acp] <=> (3R)-3-Hydroxyoctanoyl-[acyl-carrier protein]. (3R)-3-Hydroxyoctanoyl-[acyl-carrier protein] + NADP+ <=> 3-Oxooctanoyl-[acp] + NADPH + H+ (R04536, EC 1.1.1.100). Catalysed by 3-oxoacyl-[acyl-carrier protein] reductase: cpnA, fabG.
11) (3R)-3-Hydroxyoctanoyl-[acyl-carrier protein] <=> trans-Oct-2-enoyl-[acp]. (3R)-3-Hydroxyoctanoyl-[acyl-carrier protein] <=> trans-Oct-2-enoyl-[acp] + H2O (R04537, EC 4.2.1.59). Catalysed by 3-hydroxyacyl-[acyl-carrier-protein] dehydratase: fabZ.
12) trans-Oct-2-enoyl-[acp] <=> Octanoyl-[acp]. Octanoyl-[acp] + NAD+ <=> trans-Oct-2-enoyl-[acp] + NADH + H+ (R04958, EC 1.3.1.9). Catalysed by enoyl-[acyl-carrier protein] reductase II: fabK.
13) Octanoyl-[acp] + Malonyl-[acyl-carrier protein] <=> 3-Oxodecanoyl-[acp]. Octanoyl-[acp] + Malonyl-[acyl-carrier protein] <=> 3-Oxodecanoyl-[acp] + CO2 + Acyl-carrier protein (R04960, EC 2.3.1.179). Catalysed by 3-oxoacyl-[acyl-carrier-protein] synthase II: fabF.
14) 3-Oxodecanoyl-[acp] <=> (3R)-3-Hydroxydecanoyl-[acyl-carrier protein]. (3R)-3-Hydroxydecanoyl-[acyl-carrier protein] + NADP+ <=> 3-Oxodecanoyl-[acp] + NADPH (R04534, EC 1.1.1.100). Catalysed by 3-oxoacyl-[acyl-carrier protein] reductase: cpnA, fabG.
15) (3R)-3-Hydroxydecanoyl-[acyl-carrier protein] <=> trans-Dec-2-enoyl-[acp]. (3R)-3-Hydroxydecanoyl-[acyl-carrier protein] <=> trans-Dec-2-enoyl-[acp] + H2O (R04535, EC 4.2.1.59). Catalysed by 3-hydroxyacyl-[acyl-carrier-protein] dehydratase: fabZ.
16) trans-Dec-2-enoyl-[acp] <=> Decanoyl-[acp]. Decanoyl-[acp] + NAD+ <=> trans-Dec-2-enoyl-[acp] + NADH + H+ (R04961, EC 1.3.1.9). Catalysed by enoyl-[acyl-carrier protein] reductase II: fabK.
17) Decanoyl-[acp] + Malonyl-[acyl-carrier protein] <=> 3-Oxododecanoyl-[acp]. Decanoyl-[acp] + Malonyl-[acyl-carrier protein] <=> 3-Oxododecanoyl-[acp] + CO2 + Acyl-carrier protein (R04963, EC 2.3.1.179). Catalysed by 3-oxoacyl-[acyl-carrier-protein] synthase II: fabF.
18) 3-Oxododecanoyl-[acp] <=> (3R)-3-Hydroxydodecanoyl-[acyl-carrier protein]. (3R)-3-Hydroxydodecanoyl-[acyl-carrier protein] + NADP+ <=> 3-Oxododecanoyl-[acp] + NADPH + H+ (R04964, EC 1.1.1.100). Catalysed by 3-oxoacyl-[acyl-carrier protein] reductase: cpnA, fabG.
19) (3R)-3-Hydroxydodecanoyl-[acyl-carrier protein] <=> trans-Dodec-2-enoyl-[acp]. (3R)-3-Hydroxydodecanoyl-[acyl-carrier protein] <=> trans-Dodec-2-enoyl-[acp] + H2O (R04965, EC 4.2.1.59). Catalysed by 3-hydroxyacyl-[acyl-carrier-protein] dehydratase: fabZ.
20) trans-Dodec-2-enoyl-[acp] <=> Dodecanoyl-[acyl-carrier protein]. Dodecanoyl-[acyl-carrier protein] + NAD+ <=> trans-Dodec-2-enoyl-[acp] + NADH + H+ (R04724, EC 1.3.1.9). Catalysed by enoyl-[acyl-carrier protein] reductase II: fabK.
21) Dodecanoyl-[acyl-carrier protein] + Malonyl-[acyl-carrier protein] <=> 3-Oxotetradecanoyl-[acp]. Dodecanoyl-[acyl-carrier protein] + Malonyl-[acyl-carrier protein] <=> 3-Oxotetradecanoyl-[acp] + CO2 + Acyl-carrier protein (R04726, EC 2.3.1.179). Catalysed by 3-oxoacyl-[acyl-carrier-protein] synthase II: fabF.
22) 3-Oxotetradecanoyl-[acp] <=> (3R)-3-Hydroxytetradecanoyl-[acyl-carrier protein]. (3R)-3-Hydroxytetradecanoyl-[acyl-carrier protein] + NADP+ <=> 3-Oxotetradecanoyl-[acp] + NADPH + H+ (R04566, EC 1.1.1.100). Catalysed by 3-oxoacyl-[acyl-carrier protein] reductase: cpnA, fabG.
23) (3R)-3-Hydroxytetradecanoyl-[acyl-carrier protein] <=> trans-Tetradec-2-enoyl-[acp]. (3R)-3-Hydroxytetradecanoyl-[acyl-carrier protein] <=> trans-Tetradec-2-enoyl-[acp] + H2O (R04568, EC 4.2.1.59). Catalysed by 3-hydroxyacyl-[acyl-carrier-protein] dehydratase: fabZ.
24) trans-Tetradec-2-enoyl-[acp] <=> Tetradecanoyl-[acp]. Tetradecanoyl-[acp] + NAD+ <=> trans-Tetradec-2-enoyl-[acp] + NADH + H+ (R04966, EC 1.3.1.9). Catalysed by enoyl-[acyl-carrier protein] reductase II: fabK.
25) Tetradecanoyl-[acp] + Malonyl-[acyl-carrier protein] <=> 3-Oxohexadecanoyl-[acp]. Tetradecanoyl-[acp] + Malonyl-[acyl-carrier protein] <=> 3-Oxohexadecanoyl-[acp] + CO2 + Acyl-carrier protein (R04968, EC 2.3.1.179). Catalysed by 3-oxoacyl-[acyl-carrier-protein] synthase II: fabF.
26) 3-Oxohexadecanoyl-[acp] <=> (3R)-3-Hydroxypalmitoyl-[acyl-carrier protein]. (3R)-3-Hydroxypalmitoyl-[acyl-carrier protein] + NADP+ <=> 3-Oxohexadecanoyl-[acp] + NADPH + H+ (R04543, EC 1.1.1.100). Catalysed by 3-oxoacyl-[acyl-carrier protein] reductase: cpnA, fabG.
27) (3R)-3-Hydroxypalmitoyl-[acyl-carrier protein] <=> trans-Hexadec-2-enoyl-[acp]. (3R)-3-Hydroxypalmitoyl-[acyl-carrier protein] <=> trans-Hexadec-2-enoyl-[acp] + H2O (R04544, EC 4.2.1.59). Catalysed by 3-hydroxyacyl-[acyl-carrier-protein] dehydratase: fabZ.
28) trans-Hexadec-2-enoyl-[acp] <=> Hexadecanoyl-[acp]. Hexadecanoyl-[acp] + NAD+ <=> trans-Hexadec-2-enoyl-[acp] + NADH + H+ (R04969, EC 1.3.1.9). Catalysed by enoyl-[acyl-carrier protein] reductase II: fabK.

Reaction sequence 2:
1) Pyruvate <=> (S)-2-Acetolactate. (S)-2-Acetolactate + CO2 <=> 2 Pyruvate (R00226, EC 2.2.1.6). Catalysed by acetolactate synthase I/II/III large subunit: ilvB (NCTC3168_00362); acetolactate synthase I/III small subunit: ilvH (NCTC3168_00361).
2) (S)-2-Acetolactate <=> 3-Hydroxy-3-methyl-2-oxobutanoic acid (R05071, EC 1.1.1.86). Catalysed by ketol-acid reductoisomerase: ilvC (NCTC3168_00360).
3) 3-Hydroxy-3-methyl-2-oxobutanoic acid => (R)-2,3-Dihydroxy-3-methylbutanoate. (R)-2,3-Dihydroxy-3-methylbutanoate + NADP+ <=> 3-Hydroxy-3-methyl-2-oxobutanoic acid + NADPH + H+ (R04440, EC 1.1.1.86). Catalysed by ketol-acid reductoisomerase: ilvC.
Alternative to steps 2-3: (S)-2-Acetolactate => (R)-2,3-Dihydroxy-3-methylbutanoate. (R)-2,3-Dihydroxy-3-methylbutanoate + NADP+ <=> (S)-2-Acetolactate + NADPH + H+ (R04439, EC 1.1.1.86). Catalysed by ketol-acid reductoisomerase: ilvC.
4) (R)-2,3-Dihydroxy-3-methylbutanoate <=> 3-Methyl-2-oxobutanoic acid. (R)-2,3-Dihydroxy-3-methylbutanoate <=> 3-Methyl-2-oxobutanoic acid + H2O (R04441, EC 4.2.1.9). Catalysed by dihydroxy-acid dehydratase: ilvD (NCTC3168_00665).
5) 3-Methyl-2-oxobutanoic acid <=> L-Valine. L-Valine + 2-Oxoglutarate <=> 3-Methyl-2-oxobutanoic acid + L-Glutamate (R01214, EC 2.6.1.42). Catalysed by branched-chain amino acid aminotransferase: ilvE (NCTC3168_01766).
6) New starting compound: 2-Oxobutanoate <=> (S)-2-Aceto-2-hydroxybutanoate. Pyruvate + 2-Oxobutanoate <=> (S)-2-Aceto-2-hydroxybutanoate + CO2 (R08648, EC 2.2.1.6). Catalysed by acetolactate synthase I/II/III large subunit: ilvB; acetolactate synthase I/III small subunit: ilvH.
7) (S)-2-Aceto-2-hydroxybutanoate <=> (R)-3-Hydroxy-3-methyl-2-oxopentanoate (R05069, EC 1.1.1.86). Catalysed by ketol-acid reductoisomerase: ilvC.
8) (R)-3-Hydroxy-3-methyl-2-oxopentanoate => (R)-2,3-Dihydroxy-3-methylpentanoate. (R)-2,3-Dihydroxy-3-methylpentanoate + NADP+ <=> (R)-3-Hydroxy-3-methyl-2-oxopentanoate + NADPH + H+ (R05068, EC 1.1.1.86). Catalysed by ketol-acid reductoisomerase: ilvC.
9) (R)-2,3-Dihydroxy-3-methylpentanoate <=> (S)-3-Methyl-2-oxopentanoic acid. (R)-2,3-Dihydroxy-3-methylpentanoate <=> (S)-3-Methyl-2-oxopentanoic acid + H2O (R05070, EC 4.2.1.9). Catalysed by dihydroxy-acid dehydratase: ilvD.
10) (S)-3-Methyl-2-oxopentanoic acid <=> L-Isoleucine. L-Isoleucine + 2-Oxoglutarate <=> (S)-3-Methyl-2-oxopentanoic acid + L-Glutamate (R02199, EC 2.6.1.42). Catalysed by branched-chain amino acid aminotransferase: ilvE.

Reaction sequence 3:
1) 5-Phospho-alpha-D-ribose 1-diphosphate + L-Glutamine <=> 5-Phosphoribosylamine. 5-Phosphoribosylamine + Diphosphate + L-Glutamate <=> L-Glutamine + 5-Phospho-alpha-D-ribose 1-diphosphate + H2O (R01072, EC 2.4.2.14). Catalysed by amidophosphoribosyltransferase: purF (NCTC3168_00724).
2) 5-Phosphoribosylamine <=> 5'-Phosphoribosylglycinamide. ATP + 5-Phosphoribosylamine + Glycine <=> ADP + Orthophosphate + 5'-Phosphoribosylglycinamide (R04144, EC 6.3.4.13). Catalysed by phosphoribosylamine---glycine ligase: purD (NCTC3168_00718).
3) 5'-Phosphoribosylglycinamide <=> 5'-Phosphoribosyl-N-formylglycinamide. 10-Formyltetrahydrofolate + 5'-Phosphoribosylglycinamide <=> Tetrahydrofolate + 5'-Phosphoribosyl-N-formylglycinamide (R04325, EC 2.1.2.2). Catalysed by phosphoribosylglycinamide formyltransferase 1: purN (NCTC3168_00722).
4) 5'-Phosphoribosyl-N-formylglycinamide <=> 2-(Formamido)-N1-(5'-phosphoribosyl)acetamidine. ATP + 5'-Phosphoribosyl-N-formylglycinamide + L-Glutamine + H2O <=> ADP + Orthophosphate + 2-(Formamido)-N1-(5'-phosphoribosyl)acetamidine + L-Glutamate (R04463, EC 6.3.5.3). Catalysed by phosphoribosylformylglycinamidine synthase: purL (NCTC3168_00725).
5) 2-(Formamido)-N1-(5'-phosphoribosyl)acetamidine <=> Aminoimidazole ribotide. ATP + 2-(Formamido)-N1-(5'-phosphoribosyl)acetamidine <=> ADP + Orthophosphate + Aminoimidazole ribotide (R04208, EC 6.3.3.1). Catalysed by phosphoribosylformylglycinamidine cyclo-ligase: purM (NCTC3168_00723).
6) Aminoimidazole ribotide <=> 5-Carboxyamino-1-(5-phospho-D-ribosyl)imidazole. ATP + Aminoimidazole ribotide + HCO3- <=> ADP + Orthophosphate + 5-Carboxyamino-1-(5-phospho-D-ribosyl)imidazole (R07404, EC 6.3.4.18). Catalysed by 5-(carboxyamino)imidazole ribonucleotide synthase: purK (NCTC3168_00716).
7) 5-Carboxyamino-1-(5-phospho-D-ribosyl)imidazole <=> 1-(5-Phospho-D-ribosyl)-5-amino-4-imidazolecarboxylate (R07405, EC 5.4.99.18). Catalysed by 5-(carboxyamino)imidazole ribonucleotide mutase: purE (NCTC3168_00717).
8) 1-(5-Phospho-D-ribosyl)-5-amino-4-imidazolecarboxylate <=> 1-(5'-Phosphoribosyl)-5-amino-4-(N-succinocarboxamide)-imidazole. ATP + 1-(5-Phospho-D-ribosyl)-5-amino-4-imidazolecarboxylate + L-Aspartate <=> ADP + Orthophosphate + 1-(5'-Phosphoribosyl)-5-amino-4-(N-succinocarboxamide)-imidazole (R04591, EC 6.3.2.6). Catalysed by phosphoribosylaminoimidazole-succinocarboxamide synthase: purC (NCTC3168_00726).
9) 1-(5'-Phosphoribosyl)-5-amino-4-(N-succinocarboxamide)-imidazole <=> 1-(5'-Phosphoribosyl)-5-amino-4-imidazolecarboxamide. 1-(5'-Phosphoribosyl)-5-amino-4-(N-succinocarboxamide)-imidazole <=> Fumarate + 1-(5'-Phosphoribosyl)-5-amino-4-imidazolecarboxamide (R04559, EC 4.3.2.2). Catalysed by adenylosuccinate lyase: purB (NCTC3168_00712).
10) 1-(5'-Phosphoribosyl)-5-amino-4-imidazolecarboxamide <=> 1-(5'-Phosphoribosyl)-5-formamido-4-imidazolecarboxamide. 10-Formyltetrahydrofolate + 1-(5'-Phosphoribosyl)-5-amino-4-imidazolecarboxamide <=> Tetrahydrofolate + 1-(5'-Phosphoribosyl)-5-formamido-4-imidazolecarboxamide (R04560, EC 2.1.2.3). Catalysed by phosphoribosylaminoimidazolecarboxamide formyltransferase / IMP cyclohydrolase: purH (NCTC3168_00720).
11) 1-(5'-Phosphoribosyl)-5-formamido-4-imidazolecarboxamide <=> IMP. IMP + H2O <=> 1-(5'-Phosphoribosyl)-5-formamido-4-imidazolecarboxamide (R01127, EC 3.5.4.10). Catalysed by phosphoribosylaminoimidazolecarboxamide formyltransferase / IMP cyclohydrolase: purH.

Reaction sequence 4:
1) alpha-D-Glucose <=> alpha-D-Glucose 6-phosphate. ATP + alpha-D-Glucose <=> ADP + alpha-D-Glucose 6-phosphate (R01786, EC 2.7.1.2). Catalysed by glucokinase: glcK (NCTC3168_01628).
2) alpha-D-Glucose 6-phosphate <=> D-Fructose 6-phosphate (R13199, EC 5.3.1.9). Catalysed by glucose-6-phosphate isomerase: gpi (NCTC3168_00905).
3) D-Fructose 6-phosphate <=> D-Fructose 1,6-bisphosphate. ATP + D-Fructose 6-phosphate <=> ADP + D-Fructose 1,6-bisphosphate (R00756, EC 2.7.1.11). Catalysed by 6-phosphofructokinase 1: pfkA (NCTC3168_01963).
4) D-Fructose 1,6-bisphosphate <=> Glycerone phosphate + D-Glyceraldehyde 3-phosphate (R01068, EC 4.1.2.13). Catalysed by fructose-bisphosphate aldolase, class II: fbaA (NCTC3168_00403).
5) Glycerone phosphate <=> D-Glyceraldehyde 3-phosphate. D-Glyceraldehyde 3-phosphate <=> Glycerone phosphate (R01015, EC 5.3.1.1). Catalysed by triosephosphate isomerase (TIM): tpiA (NCTC3168_01367).
6) D-Glyceraldehyde 3-phosphate <=> 3-Phospho-D-glyceroyl phosphate. D-Glyceraldehyde 3-phosphate + Orthophosphate + NAD+ <=> 3-Phospho-D-glyceroyl phosphate + NADH + H+ (R01061, EC 1.2.1.12). Catalysed by glyceraldehyde 3-phosphate dehydrogenase (phosphorylating): gapA (NCTC3168_00978).
7) 3-Phospho-D-glyceroyl phosphate <=> 3-Phospho-D-glycerate. ATP + 3-Phospho-D-glycerate <=> ADP + 3-Phospho-D-glyceroyl phosphate (R01512, EC 2.7.2.3). Catalysed by phosphoglycerate kinase: pgk (NCTC3168_00980).
8) 3-Phospho-D-glycerate <=> 2-Phospho-D-glycerate. 2-Phospho-D-glycerate <=> 3-Phospho-D-glycerate (R01518, EC 5.4.2.11). Catalysed by 2,3-bisphosphoglycerate-dependent phosphoglycerate mutase: gpmA_1 (NCTC3168_00153).
9) 2-Phospho-D-glycerate <=> Phosphoenolpyruvate. 2-Phospho-D-glycerate <=> Phosphoenolpyruvate + H2O (R00658, EC 4.2.1.11). Catalysed by enolase 1/2/3: eno (NCTC3168_01390).
10) Phosphoenolpyruvate <=> Pyruvate. ATP + Pyruvate <=> ADP + Phosphoenolpyruvate (R00200, EC 2.7.1.40). Catalysed by pyruvate kinase: pyk (NCTC3168_01962).

Reaction sequence 5 (genes listed for only part of it):
1) L-Aspartate <=> 4-Phospho-L-aspartate. ATP + L-Aspartate <=> ADP + 4-Phospho-L-aspartate (R00480, EC 2.7.2.4). Catalysed by aspartate kinase: lysC (NCTC3168_00332).
2) 4-Phospho-L-aspartate <=> L-Aspartate 4-semialdehyde. L-Aspartate 4-semialdehyde + Orthophosphate + NADP+ <=> 4-Phospho-L-aspartate + NADPH + H+ (R02291, EC 1.2.1.11). Catalysed by aspartate-semialdehyde dehydrogenase: asd (NCTC3168_01732).
3) L-Aspartate 4-semialdehyde <=> L-Homoserine. L-Homoserine + NAD+ <=> L-Aspartate 4-semialdehyde + NADH + H+ (R01773, EC 1.1.1.3). Catalysed by homoserine dehydrogenase: thrA (NCTC3168_01476). Alternatively: L-Homoserine + NADP+ <=> L-Aspartate 4-semialdehyde + NADPH + H+ (R01775, EC 1.1.1.3). Catalysed by homoserine dehydrogenase: thrA.
4) L-Homoserine <=> O-Succinyl-L-homoserine. Succinyl-CoA + L-Homoserine <=> CoA + O-Succinyl-L-homoserine (R01777, EC 2.3.1.46). Catalysed by homoserine O-succinyltransferase/O-acetyltransferase: metA (NCTC3168_01871).
5) O-Succinyl-L-homoserine <=> L-Cystathionine. O-Succinyl-L-homoserine + L-Cysteine <=> L-Cystathionine + Succinate (R03260, EC 2.5.1.48). Catalysed by cystathionine gamma-synthase: metC (NCTC3168_01258).
6) From the product of step 3: L-Homoserine <=> O-Phospho-L-homoserine. ATP + L-Homoserine <=> ADP + O-Phospho-L-homoserine (R01771, EC 2.7.1.39). Catalysed by homoserine kinase: thrB (NCTC3168_01477).
7) O-Phospho-L-homoserine <=> L-Cystathionine. Reaction R13363. No gene is listed for this step.
8) L-Cystathionine <=> L-Homocysteine. L-Cystathionine + H2O <=> L-Homocysteine + Ammonia + Pyruvate (R01286, EC 4.4.1.13). Catalysed by cysteine-S-conjugate beta-lyase: malY (NCTC3168_01259).
9) L-Homocysteine <=> L-Methionine. 5-Methyltetrahydropteroyltri-L-glutamate + L-Homocysteine <=> Tetrahydropteroyltri-L-glutamate + L-Methionine (R04405, EC 2.1.1.14). Catalysed by 5-methyltetrahydropteroyltriglutamate--homocysteine methyltransferase: metE (NCTC3168_01101).

Reaction sequence 6:
1) D-Fructose 6-phosphate <=> D-Glucosamine 6-phosphate. L-Glutamine + D-Fructose 6-phosphate <=> L-Glutamate + D-Glucosamine 6-phosphate (R00768, EC 2.6.1.16). Catalysed by glutamine---fructose-6-phosphate transaminase (isomerizing): glmS (NCTC3168_00435).
2) D-Glucosamine 6-phosphate <=> alpha-D-Glucosamine 1-phosphate. alpha-D-Glucosamine 1-phosphate <=> D-Glucosamine 6-phosphate (R02060, EC 5.4.2.10). Catalysed by phosphoglucosamine mutase: glmM_1 (NCTC3168_00011), glmM_2 (NCTC3168_01985).
3) alpha-D-Glucosamine 1-phosphate <=> N-Acetyl-alpha-D-glucosamine 1-phosphate. Acetyl-CoA + alpha-D-Glucosamine 1-phosphate <=> CoA + N-Acetyl-alpha-D-glucosamine 1-phosphate (R05332, EC 2.3.1.157). Catalysed by bifunctional UDP-N-acetylglucosamine pyrophosphorylase / glucosamine-1-phosphate N-acetyltransferase: glmU (NCTC3168_00109).
4) N-Acetyl-alpha-D-glucosamine 1-phosphate <=> UDP-N-acetyl-alpha-D-glucosamine. UTP + N-Acetyl-alpha-D-glucosamine 1-phosphate <=> Diphosphate + UDP-N-acetyl-alpha-D-glucosamine (R00416, EC 2.7.7.23). Catalysed by bifunctional UDP-N-acetylglucosamine pyrophosphorylase / glucosamine-1-phosphate N-acetyltransferase: glmU.
5) UDP-N-acetyl-alpha-D-glucosamine <=> UDP-N-acetyl-3-(1-carboxyvinyl)-D-glucosamine. Phosphoenolpyruvate + UDP-N-acetyl-alpha-D-glucosamine <=> UDP-N-acetyl-3-(1-carboxyvinyl)-D-glucosamine + Orthophosphate (R00660, EC 2.5.1.7). Catalysed by UDP-N-acetylglucosamine 1-carboxyvinyltransferase: murA (NCTC3168_00025), murZ (NCTC3168_01520).
6) UDP-N-acetyl-3-(1-carboxyvinyl)-D-glucosamine <=> UDP-N-acetylmuramate. UDP-N-acetylmuramate + NAD+ <=> UDP-N-acetyl-3-(1-carboxyvinyl)-D-glucosamine + NADH + H+ (R03191, EC 1.3.1.98). Catalysed by UDP-N-acetylmuramate dehydrogenase: murB (NCTC3168_01479). Alternatively: UDP-N-acetylmuramate + NADP+ <=> UDP-N-acetyl-3-(1-carboxyvinyl)-D-glucosamine + NADPH + H+ (R03192, EC 1.3.1.98). Catalysed by UDP-N-acetylmuramate dehydrogenase: murB.

Reaction sequence 7:
1) Chorismate <=> Anthranilate. Chorismate + Ammonia <=> Anthranilate + Pyruvate + H2O (R00985, EC 4.1.3.27). Catalysed by anthranilate synthase component I: trpE (NCTC3168_01447); anthranilate synthase component II: trpG (NCTC3168_01448). Alternatively: Chorismate + L-Glutamine <=> Anthranilate + Pyruvate + L-Glutamate (R00986, EC 4.1.3.27). Catalysed by anthranilate synthase component I: trpE; anthranilate synthase component II: trpG.
2) Anthranilate <=> N-(5-Phospho-D-ribosyl)anthranilate. N-(5-Phospho-D-ribosyl)anthranilate + Diphosphate <=> Anthranilate + 5-Phospho-alpha-D-ribose 1-diphosphate (R01073, EC 2.4.2.18). Catalysed by anthranilate phosphoribosyltransferase: trpD (NCTC3168_01449).
3) N-(5-Phospho-D-ribosyl)anthranilate <=> 1-(2-Carboxyphenylamino)-1-deoxy-D-ribulose 5-phosphate (R03509, EC 5.3.1.24). Catalysed by phosphoribosylanthranilate isomerase: trpF (NCTC3168_01451).
4) 1-(2-Carboxyphenylamino)-1-deoxy-D-ribulose 5-phosphate <=> Indoleglycerol phosphate. 1-(2-Carboxyphenylamino)-1-deoxy-D-ribulose 5-phosphate <=> Indoleglycerol phosphate + CO2 + H2O (R03508, EC 4.1.1.48). Catalysed by indole-3-glycerol phosphate synthase: trpC (NCTC3168_01450).
5) Indoleglycerol phosphate <=> L-Tryptophan. L-Serine + Indoleglycerol phosphate <=> L-Tryptophan + D-Glyceraldehyde 3-phosphate + H2O (R02722, EC 4.2.1.20). Catalysed by tryptophan synthase alpha chain: trpA (NCTC3168_01453); tryptophan synthase beta chain: trpB_1 (NCTC3168_00197), trpB_2 (NCTC3168_01452).

Reaction sequence 8 (genes listed for only part of it):
1) L-Histidine <=> Urocanate. L-Histidine <=> Urocanate + Ammonia (R01168, EC 4.3.1.3). Catalysed by histidine ammonia-lyase: hutH (NCTC3168_01105).
2) Urocanate <=> 4-Imidazolone-5-propanoate. 4-Imidazolone-5-propanoate <=> Urocanate + H2O (R02914, EC 4.2.1.49). Catalysed by urocanate hydratase: hutU (NCTC3168_01111).
3) 4-Imidazolone-5-propanoate <=> N-Formimino-L-glutamate. 4-Imidazolone-5-propanoate + H2O <=> N-Formimino-L-glutamate (R02288, EC 3.5.2.7). Catalysed by imidazolonepropionase: hutI (NCTC3168_01112).
4) N-Formimino-L-glutamate <=> N-Formyl-L-glutamate. Reaction R02286. No gene is listed for this step.
5) N-Formyl-L-glutamate <=> L-Glutamate. Reaction R00525. No gene is listed for this step.
Alternative to steps 4-5: N-Formimino-L-glutamate <=> L-Glutamate. N-Formimino-L-glutamate + H2O <=> L-Glutamate + Formamide (R02285, EC 3.5.3.8). Catalysed by formiminoglutamase: hutG (NCTC3168_01104). Alternatively: 5-Formiminotetrahydrofolate + L-Glutamate <=> Tetrahydrofolate + N-Formimino-L-glutamate (R02287, EC 2.1.2.5). Catalysed by glutamate formiminotransferase / 5-formyltetrahydrofolate cyclo-ligase: ftcD (NCTC3168_01110).

Reaction sequence 9:
1) beta-D-Glucose 6-phosphate <=> D-Glucono-1,5-lactone 6-phosphate. beta-D-Glucose 6-phosphate + NADP+ <=> D-Glucono-1,5-lactone 6-phosphate + NADPH + H+ (R02736, EC 1.1.1.363, 1.1.1.49). Catalysed by glucose-6-phosphate 1-dehydrogenase: zwf (NCTC3168_01339). Alternatively: beta-D-Glucose 6-phosphate + NAD+ <=> D-Glucono-1,5-lactone 6-phosphate + NADH + H+ (R10907, EC 1.1.1.363). Catalysed by glucose-6-phosphate 1-dehydrogenase: zwf.
2) D-Glucono-1,5-lactone 6-phosphate <=> 6-Phospho-D-gluconate. D-Glucono-1,5-lactone 6-phosphate + H2O <=> 6-Phospho-D-gluconate (R02035, EC 3.1.1.31). Catalysed by 6-phosphogluconolactonase: NCTC3168_01392.
3) 6-Phospho-D-gluconate <=> D-Ribulose 5-phosphate. 6-Phospho-D-gluconate + NADP+ <=> D-Ribulose 5-phosphate + CO2 + NADPH + H+ (R01528, EC 1.1.1.44). Catalysed by 6-phosphogluconate dehydrogenase: gnd (NCTC3168_01197). Alternatively: 6-Phospho-D-gluconate + NAD+ <=> D-Ribulose 5-phosphate + CO2 + NADH + H+ (R10221, EC 1.1.1.343). Catalysed by 6-phosphogluconate dehydrogenase: gnd.

Reaction sequence 10:
1) Tetrahydrofolate <=> 5,10-Methylenetetrahydrofolate. 5,10-Methylenetetrahydrofolate + Glycine + H2O <=> Tetrahydrofolate + L-Serine (R00945, EC 2.1.2.1). Catalysed by glycine hydroxymethyltransferase: glyA (NCTC3168_01676).
2) 5,10-Methylenetetrahydrofolate <=> 5,10-Methenyltetrahydrofolate. 5,10-Methylenetetrahydrofolate + NADP+ <=> 5,10-Methenyltetrahydrofolate + NADPH (R01220, EC 1.5.1.5). Catalysed by methylenetetrahydrofolate dehydrogenase (NADP+) / methenyltetrahydrofolate cyclohydrolase: folD (NCTC3168_00172).
3) 5,10-Methenyltetrahydrofolate <=> 10-Formyltetrahydrofolate. 5,10-Methenyltetrahydrofolate + H2O <=> 10-Formyltetrahydrofolate + H+ (R01655, EC 3.5.4.9). Catalysed by methylenetetrahydrofolate dehydrogenase (NADP+) / methenyltetrahydrofolate cyclohydrolase: folD; methenyltetrahydrofolate cyclohydrolase: fchA (NCTC3168_01109).
4) 10-Formyltetrahydrofolate <=> Tetrahydrofolate. Tetrahydrofolate + Formate + ATP <=> ADP + Orthophosphate + 10-Formyltetrahydrofolate (R00943, EC 6.3.4.3). Catalysed by formate--tetrahydrofolate ligase: fhs2 (NCTC3168_01108), fhs1 (NCTC3168_01739).

Reaction sequence 11:
1) Pantothenate <=> D-4'-Phosphopantothenate. ATP + Pantothenate <=> ADP + D-4'-Phosphopantothenate (R03018, EC 2.7.1.33). Catalysed by type I pantothenate kinase: coaA (NCTC3168_01466).
2) D-4'-Phosphopantothenate <=> (R)-4'-Phosphopantothenoyl-L-cysteine. CTP + D-4'-Phosphopantothenate + L-Cysteine <=> CMP + Diphosphate + (R)-4'-Phosphopantothenoyl-L-cysteine (R04231, EC 6.3.2.5). Catalysed by phosphopantothenate---cysteine ligase (CTP): coaB (NCTC3168_01740).
3) (R)-4'-Phosphopantothenoyl-L-cysteine <=> Pantetheine 4'-phosphate. (R)-4'-Phosphopantothenoyl-L-cysteine <=> Pantetheine 4'-phosphate + CO2 (R03269, EC 4.1.1.36). Catalysed by phosphopantothenoylcysteine decarboxylase: coaC (NCTC3168_01741).
4) Pantetheine 4'-phosphate <=> Dephospho-CoA. ATP + Pantetheine 4'-phosphate <=> Diphosphate + Dephospho-CoA (R03035, EC 2.7.7.3). Catalysed by pantetheine-phosphate adenylyltransferase: coaD (NCTC3168_00209).
5) Dephospho-CoA <=> CoA. ATP + Dephospho-CoA <=> ADP + CoA (R00130, EC 2.7.1.24). Catalysed by dephospho-CoA kinase: coaE (NCTC3168_01305).

Reaction sequence 12:
1) D-Galactose <=> alpha-D-Galactose (R10619, EC 5.1.3.3). Catalysed by aldose 1-epimerase: galM (NCTC3168_00704).
2) alpha-D-Galactose <=> alpha-D-Galactose 1-phosphate. ATP + alpha-D-Galactose <=> ADP + alpha-D-Galactose 1-phosphate (R01092, EC 2.7.1.6). Catalysed by galactokinase: galK (NCTC3168_01923).
3) alpha-D-Galactose 1-phosphate + UDP-glucose <=> UDP-alpha-D-galactose + D-Glucose 1-phosphate. UDP-glucose + alpha-D-Galactose 1-phosphate <=> D-Glucose 1-phosphate + UDP-alpha-D-galactose (R00955, EC 2.7.7.12). Catalysed by UDPglucose--hexose-1-phosphate uridylyltransferase: galT (NCTC3168_01921).
4) UDP-alpha-D-galactose <=> UDP-glucose. UDP-glucose <=> UDP-alpha-D-galactose (R00291, EC 5.1.3.2). Catalysed by UDP-glucose 4-epimerase: galE (NCTC3168_01920).

Reaction sequence 13:
1) 3-Methyl-2-oxobutanoic acid + Acetyl-CoA <=> alpha-Isopropylmalate. alpha-Isopropylmalate + CoA <=> Acetyl-CoA + 3-Methyl-2-oxobutanoic acid + H2O (R01213, EC 2.3.3.13). Catalysed by 2-isopropylmalate synthase: leuA (NCTC3168_01785).
2) alpha-Isopropylmalate => (2R,3S)-3-Isopropylmalate. alpha-Isopropylmalate <=> 2-Isopropylmaleate + H2O (R03968, EC 4.2.1.33). Catalysed by 3-isopropylmalate/(R)-2-methylmalate dehydratase large subunit: leuC (NCTC3168_01782); 3-isopropylmalate/(R)-2-methylmalate dehydratase small subunit: leuD (NCTC3168_01781). Then: (2R,3S)-3-Isopropylmalate <=> 2-Isopropylmaleate + H2O (R04001, EC 4.2.1.33). Catalysed by 3-isopropylmalate/(R)-2-methylmalate dehydratase large subunit: leuC; 3-isopropylmalate/(R)-2-methylmalate dehydratase small subunit: leuD.
3) (2R,3S)-3-Isopropylmalate <=> 4-Methyl-2-oxopentanoate. (2R,3S)-3-Isopropylmalate + NAD+ <=> (2S)-2-Isopropyl-3-oxosuccinate + NADH + H+ (R04426, EC 1.1.1.85). Catalysed by 3-isopropylmalate dehydrogenase: leuB (NCTC3168_01784). Then: 4-Methyl-2-oxopentanoate + CO2 <=> (2S)-2-Isopropyl-3-oxosuccinate (R01652). Non-enzymatic.

Reaction sequence 14 (genes listed for only part of it):
1) Acetyl-CoA <=> Malonyl-CoA. ATP + Acetyl-CoA + HCO3- <=> ADP + Orthophosphate + Malonyl-CoA (R00742, EC 6.4.1.2). Catalysed by acetyl-CoA carboxylase, biotin carboxylase subunit: accC (NCTC3168_00320); acetyl-CoA carboxylase carboxyl transferase subunit alpha: accA (NCTC3168_00318); acetyl-CoA carboxylase carboxyl transferase subunit beta: accD (NCTC3168_00319); acetyl-CoA carboxylase biotin carboxyl carrier protein: accB (NCTC3168_00322).
2) Malonyl-CoA <=> Malonyl-[acyl-carrier protein]. Malonyl-CoA + Acyl-carrier protein <=> CoA + Malonyl-[acyl-carrier protein] (R01626, EC 2.3.1.39). Catalysed by [acyl-carrier-protein] S-malonyltransferase: fabD (NCTC3168_00325).
3) From the substrate of step 1: Acetyl-CoA <=> Acetyl-[acyl-carrier protein]. Reaction R01624. No gene is listed for this step.
4) Acetyl-[acyl-carrier protein] + Malonyl-[acyl-carrier protein] <=> Acetoacetyl-[acp]. Reaction R04355 (fabF), as in step 1 of reaction sequence 1.
Alternative to steps 3-4: Acetyl-CoA + Malonyl-[acyl-carrier protein] <=> Acetoacetyl-[acp]. Acetyl-CoA + Malonyl-[acyl-carrier protein] <=> Acetoacetyl-[acp] + CoA + CO2 (R10707, EC 2.3.1.180). Catalysed by 3-oxoacyl-[acyl-carrier-protein] synthase III: fabH2 (NCTC3168_00329), fabH (NCTC3168_01688).

Reaction sequence 15:
1) D-Glucose 1-phosphate <=> dTDP-glucose. dTTP + D-Glucose 1-phosphate <=> Diphosphate + dTDP-glucose (R02328, EC 2.7.7.24). Catalysed by glucose-1-phosphate thymidylyltransferase: rmlA (NCTC3168_01862).
2) dTDP-glucose <=> dTDP-4-oxo-6-deoxy-D-glucose. dTDP-glucose <=> dTDP-4-oxo-6-deoxy-D-glucose + H2O (R06513, EC 4.2.1.46). Catalysed by dTDP-glucose 4,6-dehydratase: rmlB (NCTC3168_01860).
3) dTDP-4-oxo-6-deoxy-D-glucose <=> dTDP-4-dehydro-beta-L-rhamnose (R06514, EC 5.1.3.13). Catalysed by dTDP-4-dehydrorhamnose 3,5-epimerase: cps19fO (NCTC3168_01861).
4) dTDP-4-dehydro-beta-L-rhamnose <=> dTDP-L-rhamnose. dTDP-L-rhamnose + NADP+ <=> dTDP-4-dehydro-beta-L-rhamnose + NADPH + H+ (R02777, EC 1.1.1.133). Catalysed by dTDP-4-dehydrorhamnose reductase: rmlD (NCTC3168_01491).

Reaction sequence 16 (genes listed for only part of it):
1) D-Glucose 1-phosphate <=> UDP-glucose. UTP + D-Glucose 1-phosphate <=> Diphosphate + UDP-glucose (R00289, EC 2.7.7.9). Catalysed by UTP--glucose-1-phosphate uridylyltransferase: galU (NCTC3168_00916).
2) UDP-glucose <=> Amylose. Reaction R00292. No gene is listed for this step.
3) From the substrate of step 1: D-Glucose 1-phosphate <=> ADP-glucose. ATP + D-Glucose 1-phosphate <=> Diphosphate + ADP-glucose (R00948, EC 2.7.7.27). Catalysed by glucose-1-phosphate adenylyltransferase: glgD (NCTC3168_00038), glgC (NCTC3168_00039).
4) ADP-glucose <=> Amylose. ADP-glucose + Amylose <=> ADP + Amylose (R02421, EC 2.4.1.21). Catalysed by starch synthase: glgA (NCTC3168_00037).
5) Amylose <=> Starch (R02110, EC 2.4.1.18). Catalysed by 1,4-alpha-glucan branching enzyme: glgB (NCTC3168_00040).

Reaction sequence 17:
1) Dimethylallyl diphosphate + Isopentenyl diphosphate <=> Geranyl diphosphate. Dimethylallyl diphosphate + Isopentenyl diphosphate <=> Diphosphate + Geranyl diphosphate (R01658, EC 2.5.1.1). Catalysed by geranylgeranyl diphosphate synthase, type II: ispA (NCTC3168_00168).
2) Geranyl diphosphate + Isopentenyl diphosphate <=> trans,trans-Farnesyl diphosphate. Geranyl diphosphate + Isopentenyl diphosphate <=> Diphosphate + trans,trans-Farnesyl diphosphate (R02003, EC 2.5.1.10). Catalysed by geranylgeranyl diphosphate synthase, type II: ispA.
3) trans,trans-Farnesyl diphosphate + Isopentenyl diphosphate <=> Geranylgeranyl diphosphate. trans,trans-Farnesyl diphosphate + Isopentenyl diphosphate <=> Diphosphate + Geranylgeranyl diphosphate (R02061, EC 2.5.1.29). Catalysed by geranylgeranyl diphosphate synthase, type II: ispA.

Reaction sequence 18:
1) L-Glutamate <=> L-Glutamyl 5-phosphate. ATP + L-Glutamate <=> ADP + L-Glutamyl 5-phosphate (R00239, EC 2.7.2.11). Catalysed by glutamate 5-kinase: proB (NCTC3168_01845).

Name of this pathway: Metabolic pathways - Streptococcus australis
KEGG pathway saup01100
Class: Pathway map
